Biosynthesis of secondary metabolites - Rhodococcus sp. ZPP (part 2 of 2)
KEGG pathway rhzp01110
Organism: Rhodococcus sp. ZPP (Prokaryotes > Bacteria > Actinomycetota > Rhodococcus)
Genes are placed on KEGG's reference pathway by orthology. The organism may not use every step.
Only part of this genome's gene assignments is listed here.

## Further reactions
  Ultra-long-chain di-unsaturated (3R)-3-hydroxyacyl-[acyl-carrier protein] <=> Ultra-long-chain di-unsaturated trans-2-enoyl-[acyl-carrier protein]. Ultra-long-chain di-unsaturated (3R)-3-hydroxyacyl-[acyl-carrier protein] <=> Ultra-long-chain di-unsaturated trans-2-enoyl-[acyl-carrier protein] + H2O (R13272, EC 4.2.1.-). Catalysed by meromycolic acid (3R)-3-hydroxyacyl-[acyl-carrier protein] dehydratase HadB: hadB.
  Ultra-long-chain di-unsaturated trans-2-enoyl-[acyl-carrier protein] <=> Ultra-long-chain di-unsaturated acyl-[acyl-carrier protein]. Ultra-long-chain di-unsaturated acyl-[acyl-carrier protein] + NAD+ <=> Ultra-long-chain di-unsaturated trans-2-enoyl-[acyl-carrier protein] + NADH + H+ (R13273, EC 1.3.1.118). Catalysed by meromycolic acid enoyl-[acyl-carrier protein] reductase: fabI.
  Acetyl-CoA <=> Malonyl-CoA. ATP + Acetyl-CoA + HCO3- <=> ADP + Orthophosphate + Malonyl-CoA (R00742, EC 6.4.1.2). Catalysed by acetyl-CoA carboxylase biotin carboxyl carrier protein: HYG77_00560.
  Acetaldehyde <=> Acetate. Acetaldehyde + NAD+ + H2O <=> Acetate + NADH + H+ (R00710, EC 1.2.1.3). Catalysed by aldehyde dehydrogenase (NAD+): HYG77_20775.
  Propanoyl-CoA + Acetyl-CoA <=> 2-Methylacetoacetyl-CoA. Propanoyl-CoA + Acetyl-CoA <=> CoA + 2-Methylacetoacetyl-CoA (R00927, EC 2.3.1.16). Catalysed by acetyl-CoA acyltransferase: HYG77_11620, HYG77_16495, HYG77_19665, HYG77_23020, HYG77_32400.
  cis-beta-D-Glucosyl-2-hydroxycinnamate <=> cis-2-Hydroxycinnamate. cis-beta-D-Glucosyl-2-hydroxycinnamate + H2O <=> cis-2-Hydroxycinnamate + D-Glucose (R04998, EC 3.2.1.21). Catalysed by beta-glucosidase: HYG77_02760.
  Malonyl-CoA <=> Dodecanoyl-[acyl-carrier protein]. Malonyl-CoA + Acetyl-CoA <=> Dodecanoyl-[acyl-carrier protein] (R11671). Catalysed by 3-oxoacyl-[acyl-carrier protein] reductase: HYG77_11375.
  Pyruvate <=> Phosphoenolpyruvate. ATP + Pyruvate <=> ADP + Phosphoenolpyruvate (R00200, EC 2.7.1.40). Catalysed by pyruvate kinase: pyk (HYG77_02625).
  Pyruvate <=> Acetyl-CoA. Pyruvate + CoA + NAD+ <=> Acetyl-CoA + CO2 + NADH + H+ (R00209, EC 1.2.1.104). Catalysed by pyruvate dehydrogenase E1 component: HYG77_01240, HYG77_14775; dihydrolipoyl dehydrogenase: lpdA.
  Pyruvate <=> Acetyl-CoA. 2 Reduced ferredoxin + Acetyl-CoA + CO2 + 2 H+ <=> 2 Oxidized ferredoxin + Pyruvate + CoA (R01196, EC 1.2.7.11). Catalysed by 2-oxoglutarate/2-oxoacid ferredoxin oxidoreductase subunit beta: HYG77_19205.
  Oxaloacetate <=> Phosphoenolpyruvate. GTP + Oxaloacetate <=> GDP + Phosphoenolpyruvate + CO2 (R00431, EC 4.1.1.32). Catalysed by phosphoenolpyruvate carboxykinase (GTP): HYG77_20760.
  Oxaloacetate <=> Phosphoenolpyruvate. ITP + Oxaloacetate <=> IDP + Phosphoenolpyruvate + CO2 (R00726, EC 4.1.1.32). Catalysed by phosphoenolpyruvate carboxykinase (GTP): HYG77_20760.
  Sinapyl alcohol <=> Syringyl lignin (R03919, EC 1.11.1.21). Catalysed by catalase-peroxidase: katG (HYG77_11410), katG (HYG77_15580), katG (HYG77_23350).
  Coniferyl alcohol <=> Guaiacyl lignin (R02596, EC 1.11.1.21). Catalysed by catalase-peroxidase: katG.
  4-Coumaryl alcohol <=> p-Hydroxyphenyl lignin (R04007, EC 1.11.1.21). Catalysed by catalase-peroxidase: katG.
  Dimethylallyl diphosphate <=> tRNA containing 6-isopentenyladenosine. Dimethylallyl diphosphate + tRNA adenine <=> Diphosphate + tRNA containing 6-isopentenyladenosine (R01122, EC 2.5.1.75). Catalysed by tRNA dimethylallyltransferase: miaA (HYG77_29595).
  L-Valine <=> 3-Methyl-2-oxobutanoic acid. L-Valine + H2O + NAD+ <=> 3-Methyl-2-oxobutanoic acid + Ammonia + NADH + H+ (R01434, EC 1.4.1.23). Catalysed by valine dehydrogenase (NAD+): HYG77_05890.
  2-Oxoglutarate <=> Succinyl-CoA. 2 Reduced ferredoxin + Succinyl-CoA + CO2 + 2 H+ <=> 2 Oxidized ferredoxin + 2-Oxoglutarate + CoA (R01197, EC 1.2.7.11, 1.2.7.3). Catalysed by 2-oxoglutarate/2-oxoacid ferredoxin oxidoreductase subunit beta: HYG77_19205.
  2-Oxoglutarate <=> Succinyl-CoA. 2-Oxoglutarate + CoA + NAD+ <=> Succinyl-CoA + CO2 + NADH + H+ (R08549, EC 1.2.1.105). Catalysed by dihydrolipoyl dehydrogenase: lpdA.
  L-Glutamate <=> 2-Oxoglutarate. 2 L-Glutamate + NADP+ <=> L-Glutamine + 2-Oxoglutarate + NADPH + H+ (R00114, EC 1.4.1.13). Catalysed by glutamate synthase (NADPH) large chain: HYG77_06850, gltB (HYG77_15780); glutamate synthase (NADPH) small chain: HYG77_02630, HYG77_15775.
  L-Glutamate <=> N-Acetyl-L-glutamate. Acetyl-CoA + L-Glutamate <=> CoA + N-Acetyl-L-glutamate (R00259, EC 2.3.1.1). Catalysed by amino-acid N-acetyltransferase: HYG77_29485.
  N-Acetyl-L-glutamate <=> N-Acetyl-L-glutamate 5-phosphate. ATP + N-Acetyl-L-glutamate <=> ADP + N-Acetyl-L-glutamate 5-phosphate (R02649, EC 2.7.2.8). Catalysed by acetylglutamate kinase: argB (HYG77_02390).
  L-Glutamate + L-Aspartate 4-semialdehyde <=> 2-Oxoglutarate + L-2,4-Diaminobutanoate (R06977, EC 2.6.1.76). Catalysed by diaminobutyrate-2-oxoglutarate transaminase: ectB (HYG77_04280).
  Uroporphyrinogen I <=> Coproporphyrinogen I. Uroporphyrinogen I <=> Coproporphyrinogen I + 4 CO2 (R04972, EC 4.1.1.37). Catalysed by uroporphyrinogen decarboxylase: hemE.
  L-Cystathionine <=> L-Cysteine. L-Cystathionine + H2O <=> L-Cysteine + Ammonia + 2-Oxobutanoate (R01001, EC 4.4.1.1). Catalysed by cystathionine gamma-lyase: HYG77_28830.
  L-Homocysteine <=> L-Methionine. 5-Methyltetrahydrofolate + L-Homocysteine <=> Tetrahydrofolate + L-Methionine (R00946, EC 2.1.1.13). Catalysed by 5-methyltetrahydrofolate--homocysteine methyltransferase: metH (HYG77_01965).
  2-(2'-Methylthio)ethylmalic acid <=> 3-(2'-Methylthio)ethylmalic acid (R08620, EC 4.2.1.170). Catalysed by 3-isopropylmalate/(R)-2-methylmalate dehydratase large subunit: leuC.
  L-Homocysteine <=> L-Methionine. 5-Methyltetrahydropteroyltri-L-glutamate + L-Homocysteine <=> Tetrahydropteroyltri-L-glutamate + L-Methionine (R04405, EC 2.1.1.14). Catalysed by 5-methyltetrahydropteroyltriglutamate--homocysteine methyltransferase: metE (HYG77_08320).
  D-Glycerate <=> 2-Phospho-D-glycerate. D-Glycerate + ATP <=> 2-Phospho-D-glycerate + ADP (R08572, EC 2.7.1.165). Catalysed by glycerate 2-kinase: HYG77_09605, HYG77_15435.
  2-Phospho-D-glycerate <=> Phosphoenolpyruvate. 2-Phospho-D-glycerate <=> Phosphoenolpyruvate + H2O (R00658, EC 4.2.1.11). Catalysed by enolase 1/2/3: eno (HYG77_24365).
  Ammonia <=> L-Glutamine. L-Glutamine + H2O <=> L-Glutamate + Ammonia (R00256, EC 3.5.1.2, 6.3.5.5). Catalysed by glutaminase: glsA (HYG77_29930); carbamoyl-phosphate synthase large subunit: carB; carbamoyl-phosphate synthase small subunit: carA; phosphoribosylformylglycinamidine synthase subunit PurQ / glutaminase: purQ (HYG77_10100).
  ATP + Glycerol <=> ADP + sn-Glycerol 3-phosphate (R00847, EC 2.7.1.30). Catalysed by glycerol kinase: glpK (HYG77_27660).
  Links D-Glyceraldehyde and D-Glycerate. D-Glyceraldehyde + NAD+ + H2O <=> D-Glycerate + NADH + H+ (R01752, EC 1.2.1.3). Catalysed by aldehyde dehydrogenase (NAD+): HYG77_20775.
  ADP <=> ATP. ATP + NDP <=> ADP + Nucleoside triphosphate (R00331, EC 2.7.4.6). Catalysed by nucleoside-diphosphate kinase: ndk (HYG77_04325).
  L-Ornithine <=> L-Glutamate 5-semialdehyde. L-Ornithine + 2-Oxoglutarate <=> L-Glutamate 5-semialdehyde + L-Glutamate (R00667, EC 2.6.1.13). Catalysed by ornithine--oxo-acid transaminase: rocD (HYG77_27200).
  D-Fructose 1,6-bisphosphate <=> Glycerone phosphate + D-Glyceraldehyde 3-phosphate (R01068, EC 4.1.2.13). Catalysed by fructose-bisphosphate aldolase, class II: fbaA (HYG77_22980).
  D-Ribose 5-phosphate <=> 5-Phospho-alpha-D-ribose 1-diphosphate. ATP + D-Ribose 5-phosphate <=> AMP + 5-Phospho-alpha-D-ribose 1-diphosphate (R01049, EC 2.7.6.1). Catalysed by ribose-phosphate pyrophosphokinase: HYG77_24295.
  D-Ribose 5-phosphate <=> D-Ribulose 5-phosphate (R01056, EC 5.3.1.6). Catalysed by ribose 5-phosphate isomerase B: HYG77_04540.
  D-Glyceraldehyde 3-phosphate + Sedoheptulose 7-phosphate <=> D-Erythrose 4-phosphate + D-Fructose 6-phosphate. Sedoheptulose 7-phosphate + D-Glyceraldehyde 3-phosphate <=> D-Erythrose 4-phosphate + D-Fructose 6-phosphate (R08575, EC 2.2.1.2). Catalysed by transaldolase: tal (HYG77_30845), tal (HYG77_32105).
  D-Fructose 6-phosphate <=> D-Fructose 1,6-bisphosphate. D-Fructose 1,6-bisphosphate + H2O <=> D-Fructose 6-phosphate + Orthophosphate (R00762, EC 3.1.3.11). Catalysed by fructose-1,6-bisphosphatase II: glpX (HYG77_24565), glpX (HYG77_31760).
  2-Oxoadipate <=> Glutaryl-CoA. 2-Oxoadipate + CoA + NAD+ <=> Glutaryl-CoA + CO2 + NADH + H+ (R01933, EC 1.2.1.-). Catalysed by dihydrolipoyl dehydrogenase: lpdA.
  L-Arginine <=> L-Citrulline. L-Arginine + H2O <=> L-Citrulline + Ammonia (R00552, EC 3.5.3.6). Catalysed by arginine deiminase: arcA (HYG77_23665).
  Isocitrate <=> Oxalosuccinate. Isocitrate + NADP+ <=> Oxalosuccinate + NADPH + H+ (R01899, EC 1.1.1.42). Catalysed by isocitrate dehydrogenase: HYG77_27510.
  Oxalosuccinate <=> 2-Oxoglutarate. Oxalosuccinate <=> 2-Oxoglutarate + CO2 (R00268, EC 1.1.1.42). Catalysed by isocitrate dehydrogenase: HYG77_27510.
  (S)-Malate <=> Fumarate. (S)-Malate <=> Fumarate + H2O (R01082, EC 4.2.1.2). Catalysed by fumarate hydratase, class I: HYG77_25945.
  alpha-D-Glucose 6-phosphate <=> beta-D-Glucose 6-phosphate (R02739, EC 5.3.1.9). Catalysed by glucose-6-phosphate isomerase: pgi (HYG77_14820), pgi (HYG77_23125).
  D-Glucono-1,5-lactone 6-phosphate <=> 6-Phospho-D-gluconate. D-Glucono-1,5-lactone 6-phosphate + H2O <=> 6-Phospho-D-gluconate (R02035, EC 3.1.1.31). Catalysed by 6-phosphogluconolactonase: pgl (HYG77_30830), pgl (HYG77_31710).
  6-Phospho-D-gluconate <=> D-Ribulose 5-phosphate. 6-Phospho-D-gluconate + NADP+ <=> D-Ribulose 5-phosphate + CO2 + NADPH + H+ (R01528, EC 1.1.1.44). Catalysed by 6-phosphogluconate dehydrogenase: gndA (HYG77_00085), gnd (HYG77_14830), gnd (HYG77_16035), gnd (HYG77_16605), gnd (HYG77_31755).
  6-Phospho-D-gluconate <=> D-Ribulose 5-phosphate. 6-Phospho-D-gluconate + NAD+ <=> D-Ribulose 5-phosphate + CO2 + NADH + H+ (R10221, EC 1.1.1.343). Catalysed by 6-phosphogluconate dehydrogenase: gndA, gnd.
  alpha-D-Glucose 6-phosphate <=> beta-D-Fructose 6-phosphate (R02740, EC 5.3.1.9). Catalysed by glucose-6-phosphate isomerase: pgi.
  alpha-D-Glucose 6-phosphate <=> D-Fructose 6-phosphate (R13199, EC 5.3.1.9). Catalysed by glucose-6-phosphate isomerase: pgi.
  D-Glucose 6-phosphate <=> D-Fructose 6-phosphate (R00771, EC 5.3.1.9). Catalysed by glucose-6-phosphate isomerase: pgi.
  Starch <=> D-Glucose 1-phosphate. Starch + Orthophosphate <=> Amylose + D-Glucose 1-phosphate (R02111, EC 2.4.1.1). Catalysed by glycogen phosphorylase: glgP (HYG77_05205); 4-alpha-glucanotransferase: malQ (HYG77_10080).
  Starch <=> Maltose + Dextrin. Starch <=> Dextrin + Maltose (R02112, EC 3.2.1.1). Catalysed by maltose alpha-D-glucosyltransferase / alpha-amylase: treS (HYG77_26545).
  Maltodextrin <=> Maltose. Maltodextrin + H2O <=> Maltose (R11262, EC 3.2.1.1). Catalysed by maltose alpha-D-glucosyltransferase / alpha-amylase: treS.
  Succinate <=> Succinyl-CoA. ATP + Succinate + CoA <=> ADP + Orthophosphate + Succinyl-CoA (R00405, EC 6.2.1.5). Catalysed by succinyl-CoA synthetase alpha subunit: sucD (HYG77_23160); succinyl-CoA synthetase beta subunit: sucC (HYG77_23155).
  Succinate <=> Fumarate. Quinone + Succinate <=> Hydroquinone + Fumarate (R02164, EC 1.3.5.1). Catalysed by succinate dehydrogenase flavoprotein subunit: HYG77_27555.
  1,8-Cineole <=> 6-endo-Hydroxycineole. 1,8-Cineole + Reduced flavodoxin + Oxygen <=> 6-endo-Hydroxycineole + Oxidized flavodoxin + H2O (R08784, EC 1.14.14.133). Catalysed by 1,8-cineole 2-endo-monooxygenase: HYG77_00630.
  IMP <=> 1-(5'-Phosphoribosyl)-5-formamido-4-imidazolecarboxamide. IMP + H2O <=> 1-(5'-Phosphoribosyl)-5-formamido-4-imidazolecarboxamide (R01127, EC 3.5.4.10). Catalysed by phosphoribosylaminoimidazolecarboxamide formyltransferase / IMP cyclohydrolase: purH (HYG77_23185).
  Xanthosine 5'-phosphate <=> Xanthine. Xanthosine 5'-phosphate + Diphosphate <=> Xanthine + 5-Phospho-alpha-D-ribose 1-diphosphate (R02142, EC 2.4.2.8). Catalysed by hypoxanthine phosphoribosyltransferase: hpt (HYG77_12310).
  Xanthosine 5'-phosphate <=> Xanthosine. Xanthosine 5'-phosphate + H2O <=> Xanthosine + Orthophosphate (R02719, EC 3.1.3.5). Catalysed by 5'/3'-nucleotidase: HYG77_25335.
  Sulfate <=> Adenylyl sulfate. ATP + Sulfate <=> Diphosphate + Adenylyl sulfate (R00529, EC 2.7.7.4). Catalysed by bifunctional enzyme CysN/CysC: cysC (HYG77_05515).
  L-Asparagine <=> L-Aspartate. ATP + L-Aspartate + L-Glutamine + H2O <=> AMP + Diphosphate + L-Asparagine + L-Glutamate (R00578, EC 6.3.5.4). Catalysed by asparagine synthase (glutamine-hydrolysing): asnB (HYG77_03300).
  Prunasin <=> Mandelonitrile. Prunasin + H2O <=> Mandelonitrile + D-Glucose (R02558, EC 3.2.1.21). Catalysed by beta-glucosidase: HYG77_02760.
  Prunasin <=> Amygdalin. Prunasin + D-Glucose <=> Amygdalin + H2O (R02985, EC 3.2.1.21). Catalysed by beta-glucosidase: HYG77_02760.
  (S)-3-Hydroxybutanoyl-CoA <=> Crotonoyl-CoA. (S)-3-Hydroxybutanoyl-CoA <=> Crotonoyl-CoA + H2O (R03026, EC 4.2.1.17). Catalysed by enoyl-CoA hydratase: HYG77_10695, HYG77_13605, HYG77_18225, HYG77_21810.
  Links (S)-2-Methylbutanoyl-CoA and CoA. (S)-2-Methylbutanoyl-CoA + Enzyme N6-(dihydrolipoyl)lysine <=> CoA + [Dihydrolipoyllysine-residue (2-methylpropanoyl)transferase] S-(2-methylbutanoyl)dihydrolipoyllysine (R03174, EC 2.3.1.168). Catalysed by 2-oxoisovalerate dehydrogenase E2 component (dihydrolipoyl transacylase): HYG77_05730.
  5'-Phosphoribosyl-N-formylglycinamide <=> 2-(Formamido)-N1-(5'-phosphoribosyl)acetamidine. ATP + 5'-Phosphoribosyl-N-formylglycinamide + L-Glutamine + H2O <=> ADP + Orthophosphate + 2-(Formamido)-N1-(5'-phosphoribosyl)acetamidine + L-Glutamate (R04463, EC 6.3.5.3). Catalysed by phosphoribosylformylglycinamidine synthase subunit PurS: purS (HYG77_10105); phosphoribosylformylglycinamidine synthase subunit PurQ / glutaminase: purQ; phosphoribosylformylglycinamidine synthase subunit PurL: purL (HYG77_10055).
  Aminoimidazole ribotide <=> 5-Carboxyamino-1-(5-phospho-D-ribosyl)imidazole. ATP + Aminoimidazole ribotide + HCO3- <=> ADP + Orthophosphate + 5-Carboxyamino-1-(5-phospho-D-ribosyl)imidazole (R07404, EC 6.3.4.18). Catalysed by 5-(carboxyamino)imidazole ribonucleotide synthase: HYG77_27840.
  1-(5'-Phosphoribosyl)-5-amino-4-imidazolecarboxamide <=> 1-(5'-Phosphoribosyl)-5-formamido-4-imidazolecarboxamide. 10-Formyltetrahydrofolate + 1-(5'-Phosphoribosyl)-5-amino-4-imidazolecarboxamide <=> Tetrahydrofolate + 1-(5'-Phosphoribosyl)-5-formamido-4-imidazolecarboxamide (R04560, EC 2.1.2.3). Catalysed by phosphoribosylaminoimidazolecarboxamide formyltransferase / IMP cyclohydrolase: purH.
  (2S,3S)-3-Hydroxy-2-methylbutanoyl-CoA <=> 2-Methylbut-2-enoyl-CoA. (2S,3S)-3-Hydroxy-2-methylbutanoyl-CoA <=> 2-Methylbut-2-enoyl-CoA + H2O (R04204, EC 4.2.1.17). Catalysed by enoyl-CoA hydratase: HYG77_10695, HYG77_13605, HYG77_18225, HYG77_21810.
  2-Octaprenyl-3-methyl-5-hydroxy-6-methoxy-1,4-benzoquinone <=> Ubiquinone-8. 2-Octaprenyl-3-methyl-5-hydroxy-6-methoxy-1,4-benzoquinone + S-Adenosyl-L-methionine <=> Ubiquinone-8 + S-Adenosyl-L-homocysteine (R05614, EC 2.1.1.64). Catalysed by 2-polyprenyl-6-hydroxyphenyl methylase / 3-demethylubiquinone-9 3-methyltransferase: ubiG.
  Links Long-chain (3R)-3-hydroxyacyl-[acyl-carrier protein] and Long-chain trans-2-enoyl-[acyl-carrier protein]. Long-chain (3R)-3-hydroxyacyl-[acyl-carrier protein] <=> Long-chain trans-2-enoyl-[acyl-carrier protein] + H2O (R13260, EC 4.2.1.-). Catalysed by meromycolic acid (3R)-3-hydroxyacyl-[acyl-carrier protein] dehydratase HadB: hadB.
  Links Very-long-chain (3R)-3-hydroxyacyl-[acyl-carrier protein] and Very-long-chain trans-2-enoyl-[acyl-carrier protein]. Very-long-chain (3R)-3-hydroxyacyl-[acyl-carrier protein] <=> Very-long-chain trans-2-enoyl-[acyl-carrier protein] + H2O (R13264, EC 4.2.1.-). Catalysed by meromycolic acid (3R)-3-hydroxyacyl-[acyl-carrier protein] dehydratase HadB: hadB.
  Links Very-long-chain acyl-[acyl-carrier protein] and Very-long-chain trans-2-enoyl-[acyl-carrier protein]. Very-long-chain acyl-[acyl-carrier protein] + NAD+ <=> Very-long-chain trans-2-enoyl-[acyl-carrier protein] + NADH + H+ (R13265, EC 1.3.1.118). Catalysed by meromycolic acid enoyl-[acyl-carrier protein] reductase: fabI.
  UDP-glucose <=> Amylose. UDP-glucose + Amylose <=> UDP + Amylose (R00292, EC 2.4.1.11). Catalysed by glycogen synthase: HYG77_28600.
  Sucrose <=> D-Fructose. Sucrose + H2O <=> D-Fructose + D-Glucose (R00801, EC 3.2.1.20). Catalysed by alpha-glucosidase: HYG77_04590, HYG77_31175.
  alpha,alpha'-Trehalose 6-phosphate <=> alpha,alpha-Trehalose. alpha,alpha'-Trehalose 6-phosphate + H2O <=> alpha,alpha-Trehalose + Orthophosphate (R02778, EC 3.1.3.12). Catalysed by trehalose 6-phosphate phosphatase: otsB (HYG77_06485).
  (S)-3-Methyl-2-oxopentanoic acid + Enzyme N6-(lipoyl)lysine <=> [Dihydrolipoyllysine-residue (2-methylpropanoyl)transferase] S-(2-methylbutanoyl)dihydrolipoyllysine + CO2 (R04225, EC 1.2.4.4). Catalysed by 2-oxoisovalerate dehydrogenase E1 component subunit alpha: pdhA (HYG77_05720); 2-oxoisovalerate dehydrogenase E1 component: HYG77_30455.
  Enzyme N6-(dihydrolipoyl)lysine + NAD+ <=> Enzyme N6-(lipoyl)lysine + NADH + H+ (R07618, EC 1.8.1.4). Catalysed by dihydrolipoyl dehydrogenase: lpdA.
  Long-chain acyl-[acyl-carrier protein] + NAD+ <=> Long-chain trans-2-enoyl-[acyl-carrier protein] + NADH + H+ (R13261, EC 1.3.1.118). Catalysed by meromycolic acid enoyl-[acyl-carrier protein] reductase: fabI.

## Other genes on the map
  HYG77_35365: pyruvate, phosphate dikinase [K01006; EC 2.7.9.1]
  egtC (HYG77_24230): gamma-glutamyl hercynylcysteine S-oxide hydrolase [K07008; EC 3.5.1.118]
  HYG77_23360: hydrolase [K12251; EC 3.5.1.53]

## Modules complete in this genome
  Shikimate pathway, phosphoenolpyruvate + erythrose-4P => chorismate (M00022)
  Histidine biosynthesis, PRPP => histidine (M00026)
  Glyoxylate cycle (M00012)
  Leucine biosynthesis, 2-oxoisovalerate => 2-oxoisocaproate (M00432)
  dTDP-L-Rha biosynthesis, Glc-1P => dTDP-L-Rha (M00793)
  Ornithine-ammonia cycle (M00978)
